A KEGG organism pathway
Organism: Arthrobacter alpinus R3.8 (Prokaryotes > Bacteria > Actinomycetota > Arthrobacter) (part 2 of 2)
Derived from the reference map by orthology, which does not show that the pathway is active here.

[Further reactions]
Pyruvate <=> Acetyl-CoA. Pyruvate + CoA + NAD+ <=> Acetyl-CoA + CO2 + NADH + H+ (R00209, EC 1.2.1.104). Catalysed by pyruvate dehydrogenase E1 component subunit alpha: AOC05_05770; pyruvate dehydrogenase E1 component subunit beta: AOC05_05765; pyruvate dehydrogenase E1 component: AOC05_09175; dihydrolipoyl dehydrogenase: AOC05_05165; pyruvate dehydrogenase E2 component (dihydrolipoyllysine-residue acetyltransferase): AOC05_05160, AOC05_05760.
Oxaloacetate <=> Phosphoenolpyruvate. GTP + Oxaloacetate <=> GDP + Phosphoenolpyruvate + CO2 (R00431, EC 4.1.1.32). Catalysed by phosphoenolpyruvate carboxykinase (GTP): AOC05_18305.
Oxaloacetate <=> Phosphoenolpyruvate. ITP + Oxaloacetate <=> IDP + Phosphoenolpyruvate + CO2 (R00726, EC 4.1.1.32). Catalysed by phosphoenolpyruvate carboxykinase (GTP): AOC05_18305.
Dopamine <=> 3,4-Dihydroxyphenylacetaldehyde. Dopamine + H2O + Oxygen <=> 3,4-Dihydroxyphenylacetaldehyde + Ammonia + Hydrogen peroxide (R04300, EC 1.4.3.21). Catalysed by primary-amine oxidase: AOC05_17530.
L-Tyrosine <=> 3-(4-Hydroxyphenyl)pyruvate. L-Tyrosine + 2-Oxoglutarate <=> 3-(4-Hydroxyphenyl)pyruvate + L-Glutamate (R00734, EC 2.6.1.1, 2.6.1.9). Catalysed by aspartate aminotransferase: AOC05_12920; histidinol-phosphate aminotransferase: AOC05_04025, AOC05_14965.
Isopentenyl diphosphate + Geranyl diphosphate <=> 2-cis,6-trans-Farnesyl diphosphate. Geranyl diphosphate + Isopentenyl diphosphate <=> 2-cis,6-trans-Farnesyl diphosphate + Diphosphate (R08528, EC 2.5.1.68). Catalysed by short-chain Z-isoprenyl diphosphate synthase: AOC05_02500.
Dimethylallyl diphosphate <=> tRNA containing 6-isopentenyladenosine. Dimethylallyl diphosphate + tRNA adenine <=> Diphosphate + tRNA containing 6-isopentenyladenosine (R01122, EC 2.5.1.75). Catalysed by tRNA dimethylallyltransferase: AOC05_03990.
Dimethylallyl diphosphate <=> 1-Hydroxy-2-methyl-2-butenyl 4-diphosphate. Dimethylallyl diphosphate + 2 Oxidized ferredoxin + H2O <=> 1-Hydroxy-2-methyl-2-butenyl 4-diphosphate + 2 Reduced ferredoxin + 2 H+ (R08210, EC 1.17.7.4). Catalysed by 4-hydroxy-3-methylbut-2-en-1-yl diphosphate reductase: AOC05_12005.
L-Valine <=> 3-Methyl-2-oxobutanoic acid. L-Valine + Pyruvate <=> 3-Methyl-2-oxobutanoic acid + L-Alanine (R01215, EC 2.6.1.66). Catalysed by alanine-synthesizing transaminase: AOC05_06405, AOC05_12030.
2-Oxoglutarate <=> Succinyl-CoA. 2-Oxoglutarate + CoA + NAD+ <=> Succinyl-CoA + CO2 + NADH + H+ (R08549, EC 1.2.1.105). Catalysed by dihydrolipoyl dehydrogenase: AOC05_05165; multifunctional 2-oxoglutarate metabolism enzyme: kgd (AOC05_10455).
L-Glutamate <=> 2-Oxoglutarate. 2 L-Glutamate + NADP+ <=> L-Glutamine + 2-Oxoglutarate + NADPH + H+ (R00114, EC 1.4.1.13). Catalysed by glutamate synthase (NADPH) large chain: AOC05_05585; glutamate synthase (NADPH) small chain: gltD (AOC05_05590).
L-Glutamate <=> L-Glutamyl 5-phosphate. ATP + L-Glutamate <=> ADP + L-Glutamyl 5-phosphate (R00239, EC 2.7.2.11). Catalysed by glutamate 5-kinase: AOC05_07965.
L-Glutamate <=> N-Acetyl-L-glutamate. Acetyl-CoA + L-Glutamate <=> CoA + N-Acetyl-L-glutamate (R00259, EC 2.3.1.1). Catalysed by amino-acid N-acetyltransferase: AOC05_16360; glutamate N-acetyltransferase / amino-acid N-acetyltransferase: AOC05_04205; N-acetylglutamate synthase: AOC05_07615.
N-Acetyl-L-glutamate <=> N-Acetyl-L-glutamate 5-phosphate. ATP + N-Acetyl-L-glutamate <=> ADP + N-Acetyl-L-glutamate 5-phosphate (R02649, EC 2.7.2.8). Catalysed by acetylglutamate kinase: AOC05_04210.
Uroporphyrinogen I <=> Coproporphyrinogen I. Uroporphyrinogen I <=> Coproporphyrinogen I + 4 CO2 (R04972, EC 4.1.1.37). Catalysed by uroporphyrinogen decarboxylase: AOC05_11535.
Coproporphyrinogen III <=> Coproporphyrin III. Coproporphyrinogen III + 3 Oxygen <=> Coproporphyrin III + 3 Hydrogen peroxide (R04178, EC 1.3.3.15). Catalysed by protoporphyrinogen/coproporphyrinogen III oxidase: AOC05_11530.
Heme <=> Heme O. Heme + H2O + trans,trans-Farnesyl diphosphate <=> Heme O + Diphosphate (R07411, EC 2.5.1.141). Catalysed by heme o synthase: AOC05_06625.
Heme O <=> Heme A. Heme O + H2O + 2 Acceptor <=> Heme A + 2 Reduced acceptor (R07412, EC 1.17.99.9). Catalysed by heme a synthase: AOC05_06630.
Heme <=> Biliverdin. Heme + 6 Reduced ferredoxin + 3 Oxygen + 6 H+ <=> Biliverdin + Fe2+ + CO + 6 Oxidized ferredoxin + 3 H2O (R11579, EC 1.14.15.20). Catalysed by heme oxygenase (biliverdin-producing, ferredoxin): AOC05_14880.
3-Phospho-D-glycerate <=> 3-Phospho-D-glyceroyl phosphate. ATP + 3-Phospho-D-glycerate <=> ADP + 3-Phospho-D-glyceroyl phosphate (R01512, EC 2.7.2.3). Catalysed by phosphoglycerate kinase: pgk (AOC05_06580).
3-Phospho-D-glycerate <=> 3-Phosphonooxypyruvate. 3-Phospho-D-glycerate + NAD+ <=> 3-Phosphonooxypyruvate + NADH + H+ (R01513, EC 1.1.1.95). Catalysed by D-3-phosphoglycerate dehydrogenase / 2-oxoglutarate reductase: AOC05_09720.
L-Serine <=> Pyruvate. L-Serine <=> Pyruvate + Ammonia (R00220, EC 4.3.1.17, 4.3.1.19). Catalysed by L-serine dehydratase: AOC05_01790, AOC05_12255; threonine dehydratase: AOC05_02440.
L-Serine <=> O-Phospho-L-serine. O-Phospho-L-serine + H2O <=> L-Serine + Orthophosphate (R00582, EC 3.1.3.3). Catalysed by phosphoserine phosphatase: AOC05_06735.
O-Phospho-L-serine <=> 3-Phosphonooxypyruvate. O-Phospho-L-serine + 2-Oxoglutarate <=> 3-Phosphonooxypyruvate + L-Glutamate (R04173, EC 2.6.1.52). Catalysed by phosphoserine aminotransferase: AOC05_01555.
L-Serine <=> L-Cysteine. L-Serine + Hydrogen sulfide <=> L-Cysteine + H2O (R00891, EC 4.2.1.22). Catalysed by cystathionine beta-synthase: AOC05_13200.
L-Serine <=> L-Cystathionine. L-Serine + L-Homocysteine <=> L-Cystathionine + H2O (R01290, EC 4.2.1.22). Catalysed by cystathionine beta-synthase: AOC05_13200.
2-(2'-Methylthio)ethylmalic acid <=> 3-(2'-Methylthio)ethylmalic acid (R08620, EC 4.2.1.170). Catalysed by 3-isopropylmalate/(R)-2-methylmalate dehydratase large subunit: AOC05_01045, AOC05_09525.
2-Oxo-5-methylthiopentanoic acid <=> Homomethionine. 2-Oxo-5-methylthiopentanoic acid + L-Amino acid <=> Homomethionine + 2-Oxo acid (R08622, EC 2.6.1.-). Catalysed by branched-chain amino acid aminotransferase: AOC05_09605.
L-Homocysteine <=> L-Methionine. 5-Methyltetrahydropteroyltri-L-glutamate + L-Homocysteine <=> Tetrahydropteroyltri-L-glutamate + L-Methionine (R04405, EC 2.1.1.14). Catalysed by 5-methyltetrahydropteroyltriglutamate--homocysteine methyltransferase: AOC05_07855.
D-Glycerate <=> 2-Phospho-D-glycerate. D-Glycerate + ATP <=> 2-Phospho-D-glycerate + ADP (R08572, EC 2.7.1.165). Catalysed by glycerate 2-kinase: AOC05_16155.
2-Phospho-D-glycerate <=> Phosphoenolpyruvate. 2-Phospho-D-glycerate <=> Phosphoenolpyruvate + H2O (R00658, EC 4.2.1.11). Catalysed by enolase 1/2/3: eno (AOC05_02365).
2-Phospho-D-glycerate <=> 3-Phospho-D-glycerate (R01518, EC 5.4.2.11). Catalysed by 2,3-bisphosphoglycerate-dependent phosphoglycerate mutase: AOC05_00010.
Ammonia <=> Carbamoyl phosphate. ATP + Ammonia + HCO3- <=> ADP + Carbamoyl phosphate + H2O (R00150, EC 2.7.2.2). Catalysed by carbamate kinase: AOC05_08190.
Ammonia <=> L-Glutamine. L-Glutamine + H2O <=> L-Glutamate + Ammonia (R00256, EC 3.5.1.2, 6.3.5.5). Catalysed by glutaminase: AOC05_04805; carbamoyl-phosphate synthase large subunit: carB; carbamoyl-phosphate synthase small subunit: AOC05_07500; phosphoribosylformylglycinamidine synthase subunit PurQ / glutaminase: AOC05_16935.
L-Proline <=> (S)-1-Pyrroline-5-carboxylate. L-Proline + NAD+ <=> (S)-1-Pyrroline-5-carboxylate + NADH + H+ (R01248, EC 1.5.1.2). Catalysed by pyrroline-5-carboxylate reductase: AOC05_14010.
L-Proline <=> (S)-1-Pyrroline-5-carboxylate. L-Proline + NADP+ <=> (S)-1-Pyrroline-5-carboxylate + NADPH + H+ (R01251, EC 1.5.1.2). Catalysed by pyrroline-5-carboxylate reductase: AOC05_14010.
L-Proline <=> (S)-1-Pyrroline-5-carboxylate. L-Proline + Quinone <=> (S)-1-Pyrroline-5-carboxylate + Hydroquinone (R01253, EC 1.5.5.2). Catalysed by RHH-type transcriptional regulator, proline utilization regulon repressor / proline dehydrogenase / delta 1-pyrroline-5-carboxylate dehydrogenase: AOC05_13235.
ATP + Glycerol <=> ADP + sn-Glycerol 3-phosphate (R00847, EC 2.7.1.30). Catalysed by glycerol kinase: AOC05_00380, AOC05_01255, glpK (AOC05_07400).
Links sn-Glycerol 3-phosphate and Glycerol. sn-Glycerol 3-phosphate + H2O <=> Glycerol + Orthophosphate (R00841, EC 3.1.3.21). Catalysed by glycerol-1-phosphatase: AOC05_04320.
Links D-Glyceraldehyde and D-Glycerate. D-Glyceraldehyde + NAD+ + H2O <=> D-Glycerate + NADH + H+ (R01752, EC 1.2.1.3). Catalysed by aldehyde dehydrogenase (NAD+): AOC05_00390, AOC05_00435, AOC05_00910, AOC05_01330, AOC05_07845.
Phosphatidate <=> CDP-diacylglycerol. CTP + Phosphatidate <=> Diphosphate + CDP-diacylglycerol (R01799, EC 2.7.7.41). Catalysed by phosphatidate cytidylyltransferase: AOC05_03545.
Phosphatidate <=> 1-Acyl-sn-glycerol 3-phosphate. Phosphatidate + CoA <=> 1-Acyl-sn-glycerol 3-phosphate + Acyl-CoA (R02241, EC 2.3.1.51). Catalysed by 1-acyl-sn-glycerol-3-phosphate acyltransferase: AOC05_04490, AOC05_06545.
1,2-Diacyl-sn-glycerol <=> Phosphatidate. ATP + 1,2-Diacyl-sn-glycerol <=> ADP + Phosphatidate (R02240, EC 2.7.1.107). Catalysed by diacylglycerol kinase (ATP): AOC05_16205.
ADP <=> ATP. ATP + NDP <=> ADP + Nucleoside triphosphate (R00331, EC 2.7.4.6). Catalysed by nucleoside-diphosphate kinase: AOC05_08000.
L-Glutamate 5-semialdehyde <=> L-Glutamyl 5-phosphate. L-Glutamate 5-semialdehyde + Orthophosphate + NADP+ <=> L-Glutamyl 5-phosphate + NADPH + H+ (R03313, EC 1.2.1.41). Catalysed by glutamate-5-semialdehyde dehydrogenase: AOC05_07960.
N-Acetyl-L-glutamate 5-semialdehyde <=> N-Acetyl-L-glutamate 5-phosphate. N-Acetyl-L-glutamate 5-semialdehyde + Orthophosphate + NADP+ <=> N-Acetyl-L-glutamate 5-phosphate + NADPH + H+ (R03443, EC 1.2.1.38). Catalysed by N-acetyl-gamma-glutamyl-phosphate reductase: AOC05_04200.
N-Methylputrescine <=> 1-Methylpyrrolinium. N-Methylputrescine + Oxygen + H+ <=> 1-Methylpyrrolinium + Hydrogen peroxide + Ammonia (R04027, EC 1.4.3.21). Catalysed by primary-amine oxidase: AOC05_17530.
sn-Glycerol 3-phosphate <=> Glycerone phosphate. sn-Glycerol 3-phosphate + NAD+ <=> Glycerone phosphate + NADH + H+ (R00842, EC 1.1.1.94). Catalysed by glycerol-3-phosphate dehydrogenase (NAD(P)+): AOC05_09500.
sn-Glycerol 3-phosphate <=> Glycerone phosphate. sn-Glycerol 3-phosphate + NADP+ <=> Glycerone phosphate + NADPH + H+ (R00844, EC 1.1.1.94). Catalysed by glycerol-3-phosphate dehydrogenase (NAD(P)+): AOC05_09500.
sn-Glycerol 3-phosphate <=> Glycerone phosphate. sn-Glycerol 3-phosphate + FAD <=> Glycerone phosphate + FADH2 (R00848, EC 1.1.5.3). Catalysed by glycerol-3-phosphate dehydrogenase: AOC05_00375, AOC05_01260, AOC05_07410, AOC05_12430.
D-Ribulose 5-phosphate <=> D-Xylulose 5-phosphate (R01529, EC 5.1.3.1). Catalysed by ribulose-phosphate 3-epimerase: AOC05_05490.
2-Polyprenyl-6-methoxy-1,4-benzoquinone <=> 2-Polyprenyl-3-methyl-6-methoxy-1,4-benzoquinone. 2-Polyprenyl-6-methoxy-1,4-benzoquinone + S-Adenosyl-L-methionine <=> 2-Polyprenyl-3-methyl-6-methoxy-1,4-benzoquinone + S-Adenosyl-L-homocysteine (R08774). Catalysed by demethylmenaquinone methyltransferase / 2-methoxy-6-polyprenyl-1,4-benzoquinol methylase: AOC05_13565, AOC05_14250.
D-Fructose 6-phosphate <=> D-Fructose 1,6-bisphosphate. ATP + D-Fructose 6-phosphate <=> ADP + D-Fructose 1,6-bisphosphate (R00756, EC 2.7.1.11). Catalysed by 6-phosphofructokinase 2: AOC05_05820; ATP-dependent phosphofructokinase / diphosphate-dependent phosphofructokinase: AOC05_12945.
D-Fructose 1,6-bisphosphate <=> Glycerone phosphate + D-Glyceraldehyde 3-phosphate (R01068, EC 4.1.2.13). Catalysed by fructose-bisphosphate aldolase, class I: AOC05_08180; fructose-bisphosphate aldolase, class II: AOC05_03305, AOC05_16840.
D-Glyceraldehyde 3-phosphate <=> Glycerone phosphate (R01015, EC 5.3.1.1). Catalysed by triosephosphate isomerase (TIM): AOC05_06585.
D-Glyceraldehyde 3-phosphate <=> 3-Phospho-D-glyceroyl phosphate. D-Glyceraldehyde 3-phosphate + Orthophosphate + NAD+ <=> 3-Phospho-D-glyceroyl phosphate + NADH + H+ (R01061, EC 1.2.1.12). Catalysed by glyceraldehyde 3-phosphate dehydrogenase (phosphorylating): AOC05_06575.
D-Glyceraldehyde 3-phosphate + D-Fructose 6-phosphate <=> D-Erythrose 4-phosphate + D-Xylulose 5-phosphate. D-Fructose 6-phosphate + D-Glyceraldehyde 3-phosphate <=> D-Erythrose 4-phosphate + D-Xylulose 5-phosphate (R01067, EC 2.2.1.1). Catalysed by transketolase: AOC05_00665, AOC05_06620.
D-Glyceraldehyde 3-phosphate + Sedoheptulose 7-phosphate <=> D-Xylulose 5-phosphate + D-Ribose 5-phosphate. Sedoheptulose 7-phosphate + D-Glyceraldehyde 3-phosphate <=> D-Ribose 5-phosphate + D-Xylulose 5-phosphate (R01641, EC 2.2.1.1). Catalysed by transketolase: AOC05_00665, AOC05_06620.
D-Ribose 5-phosphate <=> 5-Phospho-alpha-D-ribose 1-diphosphate. ATP + D-Ribose 5-phosphate <=> AMP + 5-Phospho-alpha-D-ribose 1-diphosphate (R01049, EC 2.7.6.1). Catalysed by ribose-phosphate pyrophosphokinase: AOC05_02720.
D-Ribose 5-phosphate <=> D-Ribulose 5-phosphate (R01056, EC 5.3.1.6). Catalysed by ribose 5-phosphate isomerase B: AOC05_08095.
D-Glyceraldehyde 3-phosphate + Sedoheptulose 7-phosphate <=> D-Erythrose 4-phosphate + D-Fructose 6-phosphate. Sedoheptulose 7-phosphate + D-Glyceraldehyde 3-phosphate <=> D-Erythrose 4-phosphate + D-Fructose 6-phosphate (R08575, EC 2.2.1.2). Catalysed by transaldolase: AOC05_06615.
D-Fructose 6-phosphate <=> D-Fructose 1,6-bisphosphate. D-Fructose 1,6-bisphosphate + H2O <=> D-Fructose 6-phosphate + Orthophosphate (R00762, EC 3.1.3.11). Catalysed by fructose-1,6-bisphosphatase II: AOC05_02555.
D-Fructose 6-phosphate <=> D-Fructose 1,6-bisphosphate. Diphosphate + D-Fructose 6-phosphate <=> Orthophosphate + D-Fructose 1,6-bisphosphate (R00764, EC 2.7.1.90). Catalysed by ATP-dependent phosphofructokinase / diphosphate-dependent phosphofructokinase: AOC05_12945.
L-2-Aminoadipate <=> 2-Oxoadipate. L-2-Aminoadipate + 2-Oxoglutarate <=> 2-Oxoadipate + L-Glutamate (R01939, EC 2.6.1.39). Catalysed by 2-aminoadipate transaminase: AOC05_14930.
2-Oxoadipate <=> Glutaryl-CoA. 2-Oxoadipate + CoA + NAD+ <=> Glutaryl-CoA + CO2 + NADH + H+ (R01933, EC 1.2.1.-). Catalysed by dihydrolipoyl dehydrogenase: AOC05_05165.
Glutaryl-CoA <=> Crotonoyl-CoA. Glutaryl-CoA + Electron-transferring flavoprotein <=> Crotonoyl-CoA + Reduced electron-transferring flavoprotein + CO2 (R02488, EC 1.3.8.6). Catalysed by glutaryl-CoA dehydrogenase: AOC05_03515, AOC05_08685, AOC05_17690.
Indole <=> L-Tryptophan. L-Serine + Indole <=> L-Tryptophan + H2O (R00674, EC 4.2.1.20). Catalysed by tryptophan synthase alpha chain: AOC05_05575; tryptophan synthase beta chain: AOC05_05570.
meso-2,6-Diaminoheptanedioate <=> L-2-Amino-6-oxoheptanedioate. meso-2,6-Diaminoheptanedioate + NADP+ + H2O <=> L-2-Amino-6-oxoheptanedioate + Ammonia + NADPH + H+ (R02755, EC 1.4.1.16). Catalysed by diaminopimelate dehydrogenase: AOC05_12210.
Propanoyl-CoA <=> (S)-Methylmalonyl-CoA. ATP + Propanoyl-CoA + HCO3- <=> ADP + Orthophosphate + (S)-Methylmalonyl-CoA (R01859, EC 6.4.1.3). Catalysed by acetyl-CoA/propionyl-CoA/long-chain acyl-CoA carboxylase, biotin carboxylase, biotin carboxyl carrier protein: AOC05_03020; propionyl-CoA/long-chain acyl-CoA carboxylase carboxyl transferase subunit: AOC05_03095.
Prephenate <=> 3-(4-Hydroxyphenyl)pyruvate. Prephenate + NAD+ <=> 3-(4-Hydroxyphenyl)pyruvate + CO2 + NADH + H+ (R01728, EC 1.3.1.12). Catalysed by prephenate dehydrogenase: AOC05_04480.
Isocitrate <=> 2-Oxoglutarate. Isocitrate + NAD+ <=> 2-Oxoglutarate + CO2 + NADH + H+ (R00709, EC 1.1.1.41). Catalysed by isocitrate dehydrogenase (NAD+): AOC05_08695.
Isocitrate <=> Oxalosuccinate. Isocitrate + NADP+ <=> Oxalosuccinate + NADPH + H+ (R01899, EC 1.1.1.42). Catalysed by isocitrate dehydrogenase: AOC05_02155.
Oxalosuccinate <=> 2-Oxoglutarate. Oxalosuccinate <=> 2-Oxoglutarate + CO2 (R00268, EC 1.1.1.42). Catalysed by isocitrate dehydrogenase: AOC05_02155.
(S)-Malate <=> Oxaloacetate. (S)-Malate + Quinone <=> Oxaloacetate + Hydroquinone (R00361, EC 1.1.5.4). Catalysed by malate dehydrogenase (quinone): AOC05_09770.
(S)-Malate <=> Fumarate. (S)-Malate <=> Fumarate + H2O (R01082, EC 4.2.1.2). Catalysed by fumarate hydratase, class II: aspA (AOC05_02540).
D-Glucose 1-phosphate <=> alpha-D-Glucose 6-phosphate (R00959, EC 5.4.2.2). Catalysed by phosphoglucomutase: AOC05_16180.
alpha-D-Glucose 6-phosphate <=> beta-D-Glucose 6-phosphate (R02739, EC 5.3.1.9). Catalysed by glucose-6-phosphate isomerase: AOC05_06610.
beta-D-Glucose 6-phosphate <=> D-Glucono-1,5-lactone 6-phosphate. beta-D-Glucose 6-phosphate + NADP+ <=> D-Glucono-1,5-lactone 6-phosphate + NADPH + H+ (R02736, EC 1.1.1.363, 1.1.1.49). Catalysed by glucose-6-phosphate 1-dehydrogenase: AOC05_06605, AOC05_09315.
D-Glucono-1,5-lactone 6-phosphate <=> 6-Phospho-D-gluconate. D-Glucono-1,5-lactone 6-phosphate + H2O <=> 6-Phospho-D-gluconate (R02035, EC 3.1.1.31). Catalysed by 6-phosphogluconolactonase: AOC05_06595.
6-Phospho-D-gluconate <=> D-Ribulose 5-phosphate. 6-Phospho-D-gluconate + NADP+ <=> D-Ribulose 5-phosphate + CO2 + NADPH + H+ (R01528, EC 1.1.1.44). Catalysed by 6-phosphogluconate dehydrogenase: AOC05_09125, AOC05_15405.
6-Phospho-D-gluconate <=> D-Ribulose 5-phosphate. 6-Phospho-D-gluconate + NAD+ <=> D-Ribulose 5-phosphate + CO2 + NADH + H+ (R10221, EC 1.1.1.343). Catalysed by 6-phosphogluconate dehydrogenase: AOC05_09125, AOC05_15405.
beta-D-Glucose 6-phosphate <=> D-Glucono-1,5-lactone 6-phosphate. beta-D-Glucose 6-phosphate + NAD+ <=> D-Glucono-1,5-lactone 6-phosphate + NADH + H+ (R10907, EC 1.1.1.363). Catalysed by glucose-6-phosphate 1-dehydrogenase: AOC05_06605, AOC05_09315.
alpha-D-Glucose 6-phosphate <=> beta-D-Fructose 6-phosphate (R02740, EC 5.3.1.9). Catalysed by glucose-6-phosphate isomerase: AOC05_06610.
alpha-D-Glucose 6-phosphate <=> D-Fructose 6-phosphate (R13199, EC 5.3.1.9). Catalysed by glucose-6-phosphate isomerase: AOC05_06610.
D-Glucose 1-phosphate <=> D-Glucose 6-phosphate (R08639, EC 5.4.2.2). Catalysed by phosphoglucomutase: AOC05_16180.
D-Glucose 6-phosphate <=> D-Glucose. ATP + D-Glucose <=> ADP + D-Glucose 6-phosphate (R00299, EC 2.7.1.2). Catalysed by glucokinase: AOC05_00740, AOC05_03295, AOC05_18260.
D-Gluconic acid <=> 6-Phospho-D-gluconate. ATP + D-Gluconic acid <=> ADP + 6-Phospho-D-gluconate (R01737, EC 2.7.1.12). Catalysed by gluconokinase: AOC05_10380, AOC05_10385.
D-Glucose 6-phosphate <=> D-Fructose 6-phosphate (R00771, EC 5.3.1.9). Catalysed by glucose-6-phosphate isomerase: AOC05_06610.
D-Glucose 6-phosphate <=> 1D-myo-Inositol 3-phosphate (R07324, EC 5.5.1.4). Catalysed by myo-inositol-1-phosphate synthase: AOC05_12580.
1D-myo-Inositol 3-phosphate <=> myo-Inositol. 1D-myo-Inositol 3-phosphate + H2O <=> myo-Inositol + Orthophosphate (R01187, EC 3.1.3.25). Catalysed by myo-inositol-1(or 4)-monophosphatase: AOC05_01685, AOC05_03200.
myo-Inositol <=> 2,4,6/3,5-Pentahydroxycyclohexanone. myo-Inositol + NAD+ <=> 2,4,6/3,5-Pentahydroxycyclohexanone + NADH + H+ (R01183, EC 1.1.1.18). Catalysed by myo-inositol 2-dehydrogenase / D-chiro-inositol 1-dehydrogenase: AOC05_00565.
Starch <=> D-Glucose 1-phosphate. Starch + Orthophosphate <=> Amylose + D-Glucose 1-phosphate (R02111, EC 2.4.1.1). Catalysed by glycogen phosphorylase: AOC05_00065.
alpha,alpha-Trehalose <=> D-Glucose. alpha,alpha-Trehalose + H2O <=> 2 D-Glucose (R00010, EC 3.2.1.28). Catalysed by alpha,alpha-trehalase: AOC05_04390.
alpha,alpha-Trehalose <=> D-Glucose. alpha,alpha-Trehalose + Orthophosphate <=> D-Glucose + beta-D-Glucose 1-phosphate (R02727, EC 2.4.1.64). Catalysed by alpha,alpha-trehalose phosphorylase: AOC05_15010.
L-Homoserine <=> O-Succinyl-L-homoserine. Succinyl-CoA + L-Homoserine <=> CoA + O-Succinyl-L-homoserine (R01777, EC 2.3.1.46). Catalysed by homoserine O-acetyltransferase/O-succinyltransferase: AOC05_03365.
O-Succinyl-L-homoserine <=> Succinate + L-Cystathionine. O-Succinyl-L-homoserine + L-Cysteine <=> L-Cystathionine + Succinate (R03260, EC 2.5.1.48). Catalysed by cystathionine gamma-synthase: AOC05_13195, AOC05_18475.
Succinate <=> Succinyl-CoA. ATP + Succinate + CoA <=> ADP + Orthophosphate + Succinyl-CoA (R00405, EC 6.2.1.5). Catalysed by succinyl-CoA synthetase alpha subunit: AOC05_01705; succinyl-CoA synthetase beta subunit: AOC05_01700.
Succinate <=> Fumarate. Quinone + Succinate <=> Hydroquinone + Fumarate (R02164, EC 1.3.5.1). Catalysed by succinate dehydrogenase flavoprotein subunit: AOC05_02290, sdhA (AOC05_05790); succinate dehydrogenase iron-sulfur subunit: AOC05_02285, AOC05_05785; succinate dehydrogenase cytochrome b subunit: AOC05_02300, AOC05_05795; succinate dehydrogenase membrane anchor subunit: AOC05_02295.
Succinate <=> Succinyl-CoA. Succinyl-CoA + Acetate <=> Acetyl-CoA + Succinate (R10343, EC 2.8.3.18). Catalysed by succinyl-CoA:acetate CoA-transferase: AOC05_02050.
L-Threonine <=> Glycine. L-Threonine <=> Glycine + Acetaldehyde (R00751, EC 4.1.2.48). Catalysed by threonine aldolase: AOC05_05370.
L-Threonine <=> 2-Oxobutanoate. L-Threonine <=> 2-Oxobutanoate + Ammonia (R00996, EC 4.3.1.19). Catalysed by threonine dehydratase: AOC05_02440.
beta-Citronellol <=> (R)-(+)-Citronellal. beta-Citronellol + NAD+ <=> (R)-(+)-Citronellal + NADH + H+ (R10125, EC 1.1.1.-). Catalysed by citronellol/citronellal dehydrogenase: AOC05_11300.
Fe-coproporphyrin III <=> Coproporphyrin III. Fe-coproporphyrin III + 2 H+ <=> Coproporphyrin III + Fe2+ (R11329, EC 4.99.1.9). Catalysed by protoporphyrin/coproporphyrin ferrochelatase: AOC05_11520.
Aminofructose 6-phosphate <=> Iminoerythrose 4-phosphate. Aminofructose 6-phosphate + D-Ribose 5-phosphate <=> Iminoerythrose 4-phosphate + Sedoheptulose 7-phosphate (R06590, EC 2.2.1.1). Catalysed by transketolase: AOC05_00665, AOC05_06620.
Cadaverine <=> 5-Aminopentanal. Cadaverine + H2O + Oxygen <=> 5-Aminopentanal + Ammonia + Hydrogen peroxide (R06740, EC 1.4.3.21). Catalysed by primary-amine oxidase: AOC05_17530.
AMP <=> ADP. ATP + AMP <=> 2 ADP (R00127, EC 2.7.4.3). Catalysed by adenylate kinase: AOC05_12705.
IMP <=> 1-(5'-Phosphoribosyl)-5-formamido-4-imidazolecarboxamide. IMP + H2O <=> 1-(5'-Phosphoribosyl)-5-formamido-4-imidazolecarboxamide (R01127, EC 3.5.4.10). Catalysed by phosphoribosylaminoimidazolecarboxamide formyltransferase / IMP cyclohydrolase: purH (AOC05_02145).
IMP <=> Xanthosine 5'-phosphate. IMP + NAD+ + H2O <=> Xanthosine 5'-phosphate + NADH + H+ (R01130, EC 1.1.1.205). Catalysed by IMP dehydrogenase: AOC05_12435, AOC05_12450.
Xanthosine 5'-phosphate <=> Xanthine. Xanthosine 5'-phosphate + Diphosphate <=> Xanthine + 5-Phospho-alpha-D-ribose 1-diphosphate (R02142, EC 2.4.2.8). Catalysed by hypoxanthine phosphoribosyltransferase: AOC05_16265.
Xanthosine 5'-phosphate <=> Xanthosine. Xanthosine 5'-phosphate + H2O <=> Xanthosine + Orthophosphate (R02719, EC 3.1.3.5). Catalysed by 5'-nucleotidase: AOC05_16830.
Xanthosine <=> Xanthine. Xanthosine + Orthophosphate <=> Xanthine + alpha-D-Ribose 1-phosphate (R02297, EC 2.4.2.1). Catalysed by purine-nucleoside phosphorylase: AOC05_02995.
Sulfate <=> Adenylyl sulfate. ATP + Sulfate <=> Diphosphate + Adenylyl sulfate (R00529, EC 2.7.7.4). Catalysed by sulfate adenylyltransferase subunit 1: AOC05_02800, AOC05_13490; sulfate adenylyltransferase subunit 2: AOC05_02795, AOC05_13495.
L-Asparagine <=> L-Aspartate. ATP + L-Aspartate + L-Glutamine + H2O <=> AMP + Diphosphate + L-Asparagine + L-Glutamate (R00578, EC 6.3.5.4). Catalysed by asparagine synthase (glutamine-hydrolysing): AOC05_07690.
Ethanol <=> Acetaldehyde. Ethanol + NADP+ <=> Acetaldehyde + NADPH + H+ (R00746, EC 1.1.1.2). Catalysed by alcohol dehydrogenase (NADP+): AOC05_08770, AOC05_10315.
Ethanol <=> Acetaldehyde. Ethanol + NAD+ <=> Acetaldehyde + NADH + H+ (R00754, EC 1.1.1.1). Catalysed by alcohol dehydrogenase, propanol-preferring: AOC05_03045.
5-Phosphoribosylamine <=> 5-Phospho-alpha-D-ribose 1-diphosphate. 5-Phosphoribosylamine + Diphosphate + L-Glutamate <=> L-Glutamine + 5-Phospho-alpha-D-ribose 1-diphosphate + H2O (R01072, EC 2.4.2.14). Catalysed by amidophosphoribosyltransferase: AOC05_14215.
L-Leucine <=> 4-Methyl-2-oxopentanoate. L-Leucine + 2-Oxoglutarate <=> 4-Methyl-2-oxopentanoate + L-Glutamate (R01090, EC 2.6.1.42). Catalysed by branched-chain amino acid aminotransferase: AOC05_09605.
Butanoyl-CoA <=> Crotonoyl-CoA. Butanoyl-CoA + FAD <=> FADH2 + Crotonoyl-CoA (R01175, EC 1.3.3.6, 1.3.8.7). Catalysed by acyl-CoA oxidase: AOC05_06810; acyl-CoA dehydrogenase: AOC05_11285, AOC05_17435.
alpha-D-Glucose <=> beta-D-Glucose (R01602, EC 5.1.3.3). Catalysed by aldose 1-epimerase: AOC05_02430.
beta-D-Glucose <=> beta-D-Glucose 6-phosphate. ATP + beta-D-Glucose <=> ADP + beta-D-Glucose 6-phosphate (R01600, EC 2.7.1.2). Catalysed by glucokinase: AOC05_00740, AOC05_03295, AOC05_18260.
beta-D-Glucose <=> beta-D-Glucose 6-phosphate. Polyphosphate + beta-D-Glucose <=> Polyphosphate + beta-D-Glucose 6-phosphate (R02187, EC 2.7.1.63). Catalysed by polyphosphate glucokinase: AOC05_00455, AOC05_04775.
Apo-[acyl-carrier protein] <=> Acyl-carrier protein. CoA + Apo-[acyl-carrier protein] <=> Adenosine 3',5'-bisphosphate + Acyl-carrier protein (R01625, EC 2.7.8.7). Catalysed by holo-[acyl-carrier protein] synthase: AOC05_12600.
alpha-D-Glucose <=> alpha-D-Glucose 6-phosphate. ATP + alpha-D-Glucose <=> ADP + alpha-D-Glucose 6-phosphate (R01786, EC 2.7.1.2). Catalysed by glucokinase: AOC05_00740, AOC05_03295, AOC05_18260.
(S)-3-Hydroxybutanoyl-CoA <=> Acetoacetyl-CoA. (S)-3-Hydroxybutanoyl-CoA + NAD+ <=> Acetoacetyl-CoA + NADH + H+ (R01975, EC 1.1.1.35). Catalysed by 3-hydroxyacyl-CoA dehydrogenase: AOC05_15220; 3-hydroxyacyl-CoA dehydrogenase / enoyl-CoA hydratase / 3-hydroxybutyryl-CoA epimerase: AOC05_11275.
alpha-D-Glucose <=> alpha-D-Glucose 6-phosphate. Polyphosphate + alpha-D-Glucose <=> Polyphosphate + alpha-D-Glucose 6-phosphate (R02189, EC 2.7.1.63). Catalysed by polyphosphate glucokinase: AOC05_00455, AOC05_04775.
N-Acetylornithine <=> N-Acetyl-L-glutamate 5-semialdehyde. N-Acetylornithine + 2-Oxoglutarate <=> N-Acetyl-L-glutamate 5-semialdehyde + L-Glutamate (R02283, EC 2.6.1.11). Catalysed by acetylornithine/N-succinyldiaminopimelate aminotransferase: argD (AOC05_04215).
Prunasin <=> Mandelonitrile. Prunasin + H2O <=> Mandelonitrile + D-Glucose (R02558, EC 3.2.1.21). Catalysed by beta-glucosidase: AOC05_00860; beta-glucosidase: AOC05_10250.
(R,R)-Butane-2,3-diol <=> (R)-Acetoin. (R,R)-Butane-2,3-diol + NAD+ <=> (R)-Acetoin + NADH + H+ (R02946, EC 1.1.1.4). Catalysed by (R,R)-butanediol dehydrogenase / meso-butanediol dehydrogenase / diacetyl reductase: AOC05_14240.
Prunasin <=> Amygdalin. Prunasin + D-Glucose <=> Amygdalin + H2O (R02985, EC 3.2.1.21). Catalysed by beta-glucosidase: AOC05_00860; beta-glucosidase: AOC05_10250.
(S)-3-Hydroxybutanoyl-CoA <=> Crotonoyl-CoA. (S)-3-Hydroxybutanoyl-CoA <=> Crotonoyl-CoA + H2O (R03026, EC 4.2.1.150, 4.2.1.17). Catalysed by short-chain-enoyl-CoA hydratase: AOC05_13710; 3-hydroxyacyl-CoA dehydrogenase / enoyl-CoA hydratase / 3-hydroxybutyryl-CoA epimerase: AOC05_11275.
(S)-2-Methylbutanoyl-CoA <=> 2-Methylbut-2-enoyl-CoA. (S)-2-Methylbutanoyl-CoA + Acceptor <=> 2-Methylbut-2-enoyl-CoA + Reduced acceptor (R03172, EC 1.3.8.5, 1.3.8.7). Catalysed by acyl-CoA dehydrogenase: AOC05_11285, AOC05_17435; short-chain 2-methylacyl-CoA dehydrogenase: AOC05_03650.
Links (S)-2-Methylbutanoyl-CoA and CoA. (S)-2-Methylbutanoyl-CoA + Enzyme N6-(dihydrolipoyl)lysine <=> CoA + [Dihydrolipoyllysine-residue (2-methylpropanoyl)transferase] S-(2-methylbutanoyl)dihydrolipoyllysine (R03174, EC 2.3.1.168). Catalysed by 2-oxoisovalerate dehydrogenase E2 component (dihydrolipoyl transacylase): AOC05_03620, AOC05_13610, AOC05_14950.
5-Phosphoribosylamine <=> 5'-Phosphoribosylglycinamide. ATP + 5-Phosphoribosylamine + Glycine <=> ADP + Orthophosphate + 5'-Phosphoribosylglycinamide (R04144, EC 6.3.4.13). Catalysed by phosphoribosylamine---glycine ligase: AOC05_14190.
5'-Phosphoribosylglycinamide <=> 5'-Phosphoribosyl-N-formylglycinamide. 10-Formyltetrahydrofolate + 5'-Phosphoribosylglycinamide <=> Tetrahydrofolate + 5'-Phosphoribosyl-N-formylglycinamide (R04325, EC 2.1.2.2). Catalysed by phosphoribosylglycinamide formyltransferase 1: AOC05_02110.
5'-Phosphoribosyl-N-formylglycinamide <=> 2-(Formamido)-N1-(5'-phosphoribosyl)acetamidine. ATP + 5'-Phosphoribosyl-N-formylglycinamide + L-Glutamine + H2O <=> ADP + Orthophosphate + 2-(Formamido)-N1-(5'-phosphoribosyl)acetamidine + L-Glutamate (R04463, EC 6.3.5.3). Catalysed by phosphoribosylformylglycinamidine synthase subunit PurS: AOC05_16940; phosphoribosylformylglycinamidine synthase subunit PurQ / glutaminase: AOC05_16935; phosphoribosylformylglycinamidine synthase subunit PurL: AOC05_16930.
2-(Formamido)-N1-(5'-phosphoribosyl)acetamidine <=> Aminoimidazole ribotide. ATP + 2-(Formamido)-N1-(5'-phosphoribosyl)acetamidine <=> ADP + Orthophosphate + Aminoimidazole ribotide (R04208, EC 6.3.3.1). Catalysed by phosphoribosylformylglycinamidine cyclo-ligase: AOC05_14220.
Aminoimidazole ribotide <=> 5-Carboxyamino-1-(5-phospho-D-ribosyl)imidazole. ATP + Aminoimidazole ribotide + HCO3- <=> ADP + Orthophosphate + 5-Carboxyamino-1-(5-phospho-D-ribosyl)imidazole (R07404, EC 6.3.4.18). Catalysed by 5-(carboxyamino)imidazole ribonucleotide synthase: AOC05_02580.
5-Carboxyamino-1-(5-phospho-D-ribosyl)imidazole <=> 1-(5-Phospho-D-ribosyl)-5-amino-4-imidazolecarboxylate (R07405, EC 5.4.99.18). Catalysed by 5-(carboxyamino)imidazole ribonucleotide mutase: AOC05_02575.
1-(5-Phospho-D-ribosyl)-5-amino-4-imidazolecarboxylate <=> 1-(5'-Phosphoribosyl)-5-amino-4-(N-succinocarboxamide)-imidazole. ATP + 1-(5-Phospho-D-ribosyl)-5-amino-4-imidazolecarboxylate + L-Aspartate <=> ADP + Orthophosphate + 1-(5'-Phosphoribosyl)-5-amino-4-(N-succinocarboxamide)-imidazole (R04591, EC 6.3.2.6). Catalysed by phosphoribosylaminoimidazole-succinocarboxamide synthase: AOC05_14185.
1-(5'-Phosphoribosyl)-5-amino-4-(N-succinocarboxamide)-imidazole <=> 1-(5'-Phosphoribosyl)-5-amino-4-imidazolecarboxamide. 1-(5'-Phosphoribosyl)-5-amino-4-(N-succinocarboxamide)-imidazole <=> Fumarate + 1-(5'-Phosphoribosyl)-5-amino-4-imidazolecarboxamide (R04559, EC 4.3.2.2). Catalysed by adenylosuccinate lyase: AOC05_14985.
1-(5'-Phosphoribosyl)-5-amino-4-imidazolecarboxamide <=> 1-(5'-Phosphoribosyl)-5-formamido-4-imidazolecarboxamide. 10-Formyltetrahydrofolate + 1-(5'-Phosphoribosyl)-5-amino-4-imidazolecarboxamide <=> Tetrahydrofolate + 1-(5'-Phosphoribosyl)-5-formamido-4-imidazolecarboxamide (R04560, EC 2.1.2.3). Catalysed by phosphoribosylaminoimidazolecarboxamide formyltransferase / IMP cyclohydrolase: purH.
(2S,3S)-3-Hydroxy-2-methylbutanoyl-CoA <=> 2-Methylacetoacetyl-CoA. (2S,3S)-3-Hydroxy-2-methylbutanoyl-CoA + NAD+ <=> 2-Methylacetoacetyl-CoA + NADH + H+ (R04203, EC 1.1.1.35). Catalysed by 3-hydroxyacyl-CoA dehydrogenase: AOC05_15220; 3-hydroxyacyl-CoA dehydrogenase / enoyl-CoA hydratase / 3-hydroxybutyryl-CoA epimerase: AOC05_11275.
(2S,3S)-3-Hydroxy-2-methylbutanoyl-CoA <=> 2-Methylbut-2-enoyl-CoA. (2S,3S)-3-Hydroxy-2-methylbutanoyl-CoA <=> 2-Methylbut-2-enoyl-CoA + H2O (R04204, EC 4.2.1.17). Catalysed by 3-hydroxyacyl-CoA dehydrogenase / enoyl-CoA hydratase / 3-hydroxybutyryl-CoA epimerase: AOC05_11275.
2-Octaprenyl-6-methoxy-1,4-benzoquinone <=> 2-Octaprenyl-3-methyl-6-methoxy-1,4-benzoquinone. 2-Octaprenyl-6-methoxy-1,4-benzoquinone + S-Adenosyl-L-methionine <=> 2-Octaprenyl-3-methyl-6-methoxy-1,4-benzoquinone + S-Adenosyl-L-homocysteine (R04990). Catalysed by demethylmenaquinone methyltransferase / 2-methoxy-6-polyprenyl-1,4-benzoquinol methylase: AOC05_13565, AOC05_14250.
meso-2,3-Butanediol <=> (S)-Acetoin. meso-2,3-Butanediol + NAD+ <=> (S)-Acetoin + NADH + H+ (R10504, EC 1.1.1.-). Catalysed by (R,R)-butanediol dehydrogenase / meso-butanediol dehydrogenase / diacetyl reductase: AOC05_14240.
Very-long-chain acyl-CoA <=> Very-long-chain alpha-carboxyacyl-CoA. ATP + Very-long-chain acyl-CoA + HCO3- <=> ADP + Orthophosphate + Very-long-chain alpha-carboxyacyl-CoA (R13256, EC 6.4.1.-). Catalysed by acetyl-CoA/propionyl-CoA/long-chain acyl-CoA carboxylase, biotin carboxylase, biotin carboxyl carrier protein: AOC05_03020; propionyl-CoA/long-chain acyl-CoA carboxylase carboxyl transferase subunit: AOC05_03095.
UDP-glucose <=> D-Glucose 1-phosphate. UTP + D-Glucose 1-phosphate <=> Diphosphate + UDP-glucose (R00289, EC 2.7.7.9). Catalysed by UTP--glucose-1-phosphate uridylyltransferase: AOC05_12380.
D-Fructose <=> D-Fructose 6-phosphate. ATP + D-Fructose <=> ADP + D-Fructose 6-phosphate (R00760, EC 2.7.1.4). Catalysed by fructokinase: AOC05_16135.
Sucrose <=> D-Fructose. Sucrose + H2O <=> D-Fructose + D-Glucose (R00801, EC 3.2.1.20). Catalysed by alpha-glucosidase: AOC05_00115, AOC05_00460, AOC05_12570.
UDP-glucose <=> alpha,alpha'-Trehalose 6-phosphate. UDP-glucose + alpha-D-Glucose 6-phosphate <=> UDP + alpha,alpha'-Trehalose 6-phosphate (R02737, EC 2.4.1.15). Catalysed by trehalose 6-phosphate synthase: AOC05_00145.
alpha,alpha'-Trehalose 6-phosphate <=> alpha,alpha-Trehalose. alpha,alpha'-Trehalose 6-phosphate + H2O <=> alpha,alpha-Trehalose + Orthophosphate (R02778, EC 3.1.3.12). Catalysed by trehalose 6-phosphate phosphatase: AOC05_00140.
(S)-3-Methyl-2-oxopentanoic acid + Enzyme N6-(lipoyl)lysine <=> [Dihydrolipoyllysine-residue (2-methylpropanoyl)transferase] S-(2-methylbutanoyl)dihydrolipoyllysine + CO2 (R04225, EC 1.2.4.4). Catalysed by 2-oxoisovalerate dehydrogenase E1 component subunit alpha: AOC05_03610, AOC05_13620, AOC05_14960; 2-oxoisovalerate dehydrogenase E1 component subunit beta: AOC05_03615, AOC05_13615, AOC05_14955.
Enzyme N6-(dihydrolipoyl)lysine + NAD+ <=> Enzyme N6-(lipoyl)lysine + NADH + H+ (R07618, EC 1.8.1.4). Catalysed by dihydrolipoyl dehydrogenase: AOC05_05165.

Name of this pathway: Biosynthesis of secondary metabolites - Arthrobacter alpinus R3.8
KEGG pathway aaq01110

[Modules complete in this genome]
Valine/isoleucine biosynthesis, pyruvate => valine / 2-oxobutanoate => isoleucine (M00019)
Cysteine biosynthesis, serine => cysteine (M00021)
Shikimate pathway, phosphoenolpyruvate + erythrose-4P => chorismate (M00022)
C10-C20 isoprenoid biosynthesis, bacteria (M00364)
C10-C20 isoprenoid biosynthesis, archaea (M00365)
Histidine biosynthesis, PRPP => histidine (M00026)
Glyoxylate cycle (M00012)
Pantothenate biosynthesis, valine/L-aspartate => pantothenate (M00119)
Threonine biosynthesis, aspartate => homoserine => threonine (M00018)
C5 isoprenoid biosynthesis, non-mevalonate pathway (M00096)
Leucine biosynthesis, 2-oxoisovalerate => 2-oxoisocaproate (M00432)
